A KEGG organism pathway
Organism: Chlamydia trachomatis D-EC (Prokaryotes > Bacteria > Chlamydiota > Chlamydia)
The steps and any description are KEGG's general ones. This genome's genes are matched to them by orthology.

Reactions
  Phenol => 4-Hydroxybenzoate. 4-Hydroxybenzoate <=> Phenol + CO2 (R01238, EC 4.1.1.61). Catalysed by flavin prenyltransferase: ubiX (CTDEC_0220).

Name of this pathway: Degradation of aromatic compounds - Chlamydia trachomatis D-EC
KEGG pathway ctd01220
Class: Pathway map

Microorganisms are known to be capable of degrading diverse chemical substances including man-made chemicals in the environment that are mostly aromatic compounds. This diagram illustrates combination patterns of reaction modules for biodegradation of aromatic compounds, consisting of three main types of ring dihydroxylation modules, followed by meta- or ortho-cleavage modules, together with an optional preprocessing module for converting methyl group to carboxyl group on the aromatic ring.
